PWY-8427 in an organism or community that the file does not name
Subsystem of Mada106 (Talon-Jost/SynCom), a genome-scale metabolic model of an organism or community that the file does not name. It holds 25 reactions and 8 genes.

- (R)-3-Hydroxybutanoyl-[acyl-carrier protein] → H2O + But-2-enoyl-[acyl-carrier protein] in the cytosol. (3R)-3-Hydroxybutanoyl-[acyl-carrier-protein] hydro-lyase (EC 4.2.1.59, 4.2.1.58, 4.2.1.60, 4.2.1.61), no gene assigned.
- (R)-3-Hydroxyacyl-[acyl-carrier protein] ⇌ H2O + But-2-enoyl-[acyl-carrier protein] in the cytosol. 3-hydroxyacyl-[acyl-carrier-protein] dehydratase (n-C4:0) (EC 4.2.1.59, 4.2.1.58, 4.2.1.60, 4.2.1.61), no gene assigned.
- D-3-Hydroxyhexanoyl-[acp] ⇌ H2O + (2E)-Hexenoyl-[acp] in the cytosol. (3R)-3-Hydroxybutanoyl-[acyl-carrier-protein] hydro-lyase (EC 2.3.1.86), encoded by gnl_DSMZ_unitig_0_quiver_consensus_1199479_1197977 or gnl_DSMZ_unitig_0_quiver_consensus_1283001_1281634 or gnl_DSMZ_unitig_0_quiver_consensus_1560203_1558659 or gnl_DSMZ_unitig_0_quiver_consensus_211652_213187 or gnl_DSMZ_unitig_0_quiver_consensus_2405060_2406517 or gnl_DSMZ_unitig_0_quiver_consensus_502242_503696 or gnl_DSMZ_unitig_0_quiver_consensus_905796_904294.
- R-3-hydroxypalmitoyl-acyl-carrierprotein- ⇌ H2O + (2E)-Hexadecenoyl-[acp] in the cytosol. (3R)-3-Hydroxypalmitoyl-[acyl-carrier-protein] hydro-lyase (EC 2.3.1.86), encoded by gnl_DSMZ_unitig_0_quiver_consensus_1199479_1197977 or gnl_DSMZ_unitig_0_quiver_consensus_1283001_1281634 or gnl_DSMZ_unitig_0_quiver_consensus_1560203_1558659 or gnl_DSMZ_unitig_0_quiver_consensus_211652_213187 or gnl_DSMZ_unitig_0_quiver_consensus_2405060_2406517 or gnl_DSMZ_unitig_0_quiver_consensus_502242_503696 or gnl_DSMZ_unitig_0_quiver_consensus_905796_904294.
- (R)-3-Hydroxyoctanoyl-[acyl-carrier protein] → H2O + (2E)-Octenoyl-[acp] in the cytosol. (3R)-3-Hydroxybutanoyl-[acyl-carrier-protein] hydro-lyase (EC 2.3.1.86), encoded by gnl_DSMZ_unitig_0_quiver_consensus_1199479_1197977 or gnl_DSMZ_unitig_0_quiver_consensus_1283001_1281634 or gnl_DSMZ_unitig_0_quiver_consensus_1560203_1558659 or gnl_DSMZ_unitig_0_quiver_consensus_211652_213187 or gnl_DSMZ_unitig_0_quiver_consensus_2405060_2406517 or gnl_DSMZ_unitig_0_quiver_consensus_502242_503696 or gnl_DSMZ_unitig_0_quiver_consensus_905796_904294.
- HMA ⇌ H2O + (2E)-Tetradecenoyl-[acp] in the cytosol. (3R)-3-Hydroxypalmitoyl-[acyl-carrier-protein] hydro-lyase (EC 2.3.1.86), encoded by gnl_DSMZ_unitig_0_quiver_consensus_1199479_1197977 or gnl_DSMZ_unitig_0_quiver_consensus_1283001_1281634 or gnl_DSMZ_unitig_0_quiver_consensus_1560203_1558659 or gnl_DSMZ_unitig_0_quiver_consensus_211652_213187 or gnl_DSMZ_unitig_0_quiver_consensus_2405060_2406517 or gnl_DSMZ_unitig_0_quiver_consensus_502242_503696 or gnl_DSMZ_unitig_0_quiver_consensus_905796_904294.
- NADP + R-3-hydroxypalmitoyl-acyl-carrierprotein- ⇌ H+ + NADPH + 3-oxohexadecanoyl-acp in the cytosol. (3R)-3-Hydroxypalmitoyl-[acyl-carrier-protein]:NADP+ oxidoreductase (EC 2.3.1.86), encoded by gnl_DSMZ_unitig_0_quiver_consensus_1199479_1197977 or gnl_DSMZ_unitig_0_quiver_consensus_1283001_1281634 or gnl_DSMZ_unitig_0_quiver_consensus_1560203_1558659 or gnl_DSMZ_unitig_0_quiver_consensus_211652_213187 or gnl_DSMZ_unitig_0_quiver_consensus_2405060_2406517 or gnl_DSMZ_unitig_0_quiver_consensus_497391_496633 or gnl_DSMZ_unitig_0_quiver_consensus_502242_503696 or gnl_DSMZ_unitig_0_quiver_consensus_905796_904294.
- NADP + D-3-Hydroxyhexanoyl-[acp] ⇌ H+ + NADPH + 3-Oxohexanoyl-[acp] in the cytosol. (3R)-3-Hydroxyhexanoyl-[acyl-carrier-protein]:NADP+ oxidoreductase (EC 2.3.1.86), encoded by gnl_DSMZ_unitig_0_quiver_consensus_1199479_1197977 or gnl_DSMZ_unitig_0_quiver_consensus_1283001_1281634 or gnl_DSMZ_unitig_0_quiver_consensus_1560203_1558659 or gnl_DSMZ_unitig_0_quiver_consensus_211652_213187 or gnl_DSMZ_unitig_0_quiver_consensus_2405060_2406517 or gnl_DSMZ_unitig_0_quiver_consensus_497391_496633 or gnl_DSMZ_unitig_0_quiver_consensus_502242_503696 or gnl_DSMZ_unitig_0_quiver_consensus_905796_904294.
- H+ + NADPH + 3-oxodecanoyl-acp → NADP + (R)-3-Hydroxydecanoyl-[acyl-carrier protein] in the cytosol. (3R)-3-Hydroxydecanoyl-[acyl-carrier-protein]:NADP+ oxidoreductase (EC 2.3.1.86), encoded by gnl_DSMZ_unitig_0_quiver_consensus_1199479_1197977 or gnl_DSMZ_unitig_0_quiver_consensus_1283001_1281634 or gnl_DSMZ_unitig_0_quiver_consensus_1560203_1558659 or gnl_DSMZ_unitig_0_quiver_consensus_211652_213187 or gnl_DSMZ_unitig_0_quiver_consensus_2405060_2406517 or gnl_DSMZ_unitig_0_quiver_consensus_497391_496633 or gnl_DSMZ_unitig_0_quiver_consensus_502242_503696 or gnl_DSMZ_unitig_0_quiver_consensus_905796_904294.
- (R)-3-Hydroxydecanoyl-[acyl-carrier protein] ⇌ H2O + (2E)-Decenoyl-[acp] in the cytosol. (3R)-3-Hydroxybutanoyl-[acyl-carrier-protein] hydro-lyase (EC 2.3.1.86), encoded by gnl_DSMZ_unitig_0_quiver_consensus_1199479_1197977 or gnl_DSMZ_unitig_0_quiver_consensus_1283001_1281634 or gnl_DSMZ_unitig_0_quiver_consensus_1560203_1558659 or gnl_DSMZ_unitig_0_quiver_consensus_211652_213187 or gnl_DSMZ_unitig_0_quiver_consensus_2405060_2406517 or gnl_DSMZ_unitig_0_quiver_consensus_502242_503696 or gnl_DSMZ_unitig_0_quiver_consensus_905796_904294.
- NADP + (R)-3-Hydroxybutanoyl-[acyl-carrier protein] ⇌ H+ + NADPH + Acetoacetyl-ACP in the cytosol. (3R)-3-Hydroxybutanoyl-[acyl-carrier protein]:NADP+ oxidoreductase (EC 2.3.1.86), encoded by gnl_DSMZ_unitig_0_quiver_consensus_1199479_1197977 or gnl_DSMZ_unitig_0_quiver_consensus_1283001_1281634 or gnl_DSMZ_unitig_0_quiver_consensus_1560203_1558659 or gnl_DSMZ_unitig_0_quiver_consensus_211652_213187 or gnl_DSMZ_unitig_0_quiver_consensus_2405060_2406517 or gnl_DSMZ_unitig_0_quiver_consensus_497391_496633 or gnl_DSMZ_unitig_0_quiver_consensus_502242_503696 or gnl_DSMZ_unitig_0_quiver_consensus_905796_904294.
- NADP + D-3-Hydroxydodecanoyl-[acp] ⇌ H+ + NADPH + 3-oxododecanoyl-acp in the cytosol. (3R)-3-Hydroxydodecanoyl-[acyl-carrier-protein]:NADP+ oxidoreductase (EC 2.3.1.86), encoded by gnl_DSMZ_unitig_0_quiver_consensus_1199479_1197977 or gnl_DSMZ_unitig_0_quiver_consensus_1283001_1281634 or gnl_DSMZ_unitig_0_quiver_consensus_1560203_1558659 or gnl_DSMZ_unitig_0_quiver_consensus_211652_213187 or gnl_DSMZ_unitig_0_quiver_consensus_2405060_2406517 or gnl_DSMZ_unitig_0_quiver_consensus_497391_496633 or gnl_DSMZ_unitig_0_quiver_consensus_502242_503696 or gnl_DSMZ_unitig_0_quiver_consensus_905796_904294.
- NADP + (R)-3-Hydroxyoctanoyl-[acyl-carrier protein] ⇌ H+ + NADPH + 3-oxooctanoyl-acp in the cytosol. (3R)-3-Hydroxyoctanoyl-[acyl-carrier-protein]:NADP+ oxidoreductase (EC 2.3.1.86), encoded by gnl_DSMZ_unitig_0_quiver_consensus_1199479_1197977 or gnl_DSMZ_unitig_0_quiver_consensus_1283001_1281634 or gnl_DSMZ_unitig_0_quiver_consensus_1560203_1558659 or gnl_DSMZ_unitig_0_quiver_consensus_211652_213187 or gnl_DSMZ_unitig_0_quiver_consensus_2405060_2406517 or gnl_DSMZ_unitig_0_quiver_consensus_497391_496633 or gnl_DSMZ_unitig_0_quiver_consensus_502242_503696 or gnl_DSMZ_unitig_0_quiver_consensus_905796_904294.
- NADP + HMA ⇌ H+ + NADPH + 3-oxotetradecanoyl-acp in the cytosol. (3R)-3-Hydroxytetradecanoyl-[acyl-carrier-protein]:NADP+ oxidoreductase (EC 2.3.1.86), encoded by gnl_DSMZ_unitig_0_quiver_consensus_1199479_1197977 or gnl_DSMZ_unitig_0_quiver_consensus_1283001_1281634 or gnl_DSMZ_unitig_0_quiver_consensus_1560203_1558659 or gnl_DSMZ_unitig_0_quiver_consensus_211652_213187 or gnl_DSMZ_unitig_0_quiver_consensus_2405060_2406517 or gnl_DSMZ_unitig_0_quiver_consensus_497391_496633 or gnl_DSMZ_unitig_0_quiver_consensus_502242_503696 or gnl_DSMZ_unitig_0_quiver_consensus_905796_904294.
- R-3-hydroxypalmitoyl-acyl-carrierprotein- ⇌ H2O + 2-Hexadecenoyl-[acyl-carrier protein] in the cytosol. (3R)-3-Hydroxypalmitoyl-[acyl-carrier protein] hydro-lyase (EC 4.2.1.59, 4.2.1.58, 4.2.1.60, 4.2.1.61), no gene assigned.
- H+ + NADPH + 3-oxo-cis-dodec-5-enoyl-[acyl-carrier protein] ⇌ NADP + (R)-3-hydroxy-cis-dodec-5-enoyl-[acyl-carrier protein] in the cytosol. 3-oxoacyl-[acyl-carrier-protein] reductase (n-C12:1) (EC 1.1.1.100), encoded by gnl_DSMZ_unitig_0_quiver_consensus_497391_496633.
- (R)-3-hydroxy-cis-dodec-5-enoyl-[acyl-carrier protein] → H2O + trans-3-cis-5-dodecenoyl-[acyl-carrier protein] in the cytosol. 3-hydroxyacyl-[acyl-carrier-protein] dehydratase (n-C12:1) (EC 4.2.1.59, 4.2.1.58, 4.2.1.60, 4.2.1.61), no gene assigned.
- H+ + NADPH + 3-oxo-cis-myristol-7-eoyl-[acyl-carrier protein] ⇌ NADP + (R)-3-hydroxy-cis-myristol-7-eoyl-[acyl-carrier protein] in the cytosol. 3-oxoacyl-[acyl-carrier-protein] reductase (n-C14:1) (EC 1.1.1.100), encoded by gnl_DSMZ_unitig_0_quiver_consensus_497391_496633.
- (R)-3-hydroxy-cis-myristol-7-eoyl-[acyl-carrier protein] → H2O + trans-3-cis-7-myristoleoyl-[acyl-carrier protein] in the cytosol. 3-hydroxyacyl-[acyl-carrier-protein] dehydratase (n-C14:1) (EC 4.2.1.59, 4.2.1.58, 4.2.1.60, 4.2.1.61), no gene assigned.
- H+ + NADPH + 3-oxo-cis-palm-9-eoyl-[acyl-carrier protein] ⇌ NADP + (R)-3-hydroxy-cis-palm-9-eoyl-[acyl-carrier protein] in the cytosol. 3-oxoacyl-[acyl-carrier-protein] reductase (n-C16:1) (EC 1.1.1.100), encoded by gnl_DSMZ_unitig_0_quiver_consensus_497391_496633.
- (R)-3-hydroxy-cis-palm-9-eoyl-[acyl-carrier protein] → H2O + trans-3-cis-9-palmitoleoyl-[acyl-carrier protein] in the cytosol. 3-hydroxyacyl-[acyl-carrier-protein] dehydratase (n-C16:1) (EC 4.2.1.59, 4.2.1.58, 4.2.1.60, 4.2.1.61), no gene assigned.
- H+ + NADPH + 3-Oxooctadecanoyl-[acyl-carrier protein] ⇌ NADP + R-3-Hydroxyoctadecanoyl-acyl-carrierprotein- in the cytosol. 3-oxoacyl-[acyl-carrier-protein] reductase (n-C18:0) (EC 1.1.1.100), encoded by gnl_DSMZ_unitig_0_quiver_consensus_497391_496633.
- R-3-Hydroxyoctadecanoyl-acyl-carrierprotein- → H2O + trans-octadec-2-enoyl-[acyl-carrier protein] in the cytosol. 3-hydroxyacyl-[acyl-carrier-protein] dehydratase (n-C18:0) (EC 4.2.1.59, 4.2.1.58, 4.2.1.60, 4.2.1.61), no gene assigned.
- H+ + NADPH + 3-oxo-cis-vacc-11-enoyl-[acyl-carrier protein] ⇌ NADP + (R)-3-hydroxy-cis-vacc-11-enoyl-[acyl-carrier protein] in the cytosol. 3-oxoacyl-[acyl-carrier-protein] reductase (n-C18:1) (EC 1.1.1.100), encoded by gnl_DSMZ_unitig_0_quiver_consensus_497391_496633.
- (R)-3-hydroxy-cis-vacc-11-enoyl-[acyl-carrier protein] → H2O + trans-3-cis-11-vacceoyl-[acyl-carrier protein] in the cytosol. 3-hydroxyacyl-[acyl-carrier-protein] dehydratase (n-C18:1) (EC 4.2.1.59, 4.2.1.58, 4.2.1.60, 4.2.1.61), no gene assigned.

Genes: gnl_DSMZ_unitig_0_quiver_consensus_1199479_1197977, gnl_DSMZ_unitig_0_quiver_consensus_1283001_1281634, gnl_DSMZ_unitig_0_quiver_consensus_1560203_1558659, gnl_DSMZ_unitig_0_quiver_consensus_211652_213187, gnl_DSMZ_unitig_0_quiver_consensus_2405060_2406517, gnl_DSMZ_unitig_0_quiver_consensus_502242_503696, gnl_DSMZ_unitig_0_quiver_consensus_905796_904294, gnl_DSMZ_unitig_0_quiver_consensus_497391_496633